Metabolic pathways - Enterobacter bugandensis (part 4 of 10)
KEGG pathway ebg01100
Organism: Enterobacter bugandensis (Prokaryotes > Bacteria > Enterobacteria > Enterobacter)
Genes are placed on KEGG's reference pathway by orthology. The organism may not use every step.

Glyoxylate cycle (module M00012, complete in this genome):
(4) Isocitrate <=> Glyoxylate. Isocitrate <=> Succinate + Glyoxylate (R00479, EC 4.1.3.1). Catalysed by isocitrate/methylisocitrate lyase: aceA (FAI37_05410).
(5) Acetyl-CoA + Glyoxylate <=> (S)-Malate. (S)-Malate + CoA <=> Acetyl-CoA + H2O + Glyoxylate (R00472, EC 2.3.3.9). Catalysed by malate synthase: aceB (FAI37_05415).
(6) (S)-Malate <=> Oxaloacetate. Reaction R00342 (mdh), as in step 10 of module M00009.

Trehalose biosynthesis, D-glucose-1P => trehalose (module M00565, complete in this genome):
(1) D-Glucose 1-phosphate <=> ADP-glucose. ATP + D-Glucose 1-phosphate <=> Diphosphate + ADP-glucose (R00948, EC 2.7.7.27). Catalysed by glucose-1-phosphate adenylyltransferase: glgC (FAI37_08295).
(2) ADP-glucose <=> Amylose. ADP-glucose + Amylose <=> ADP + Amylose (R02421, EC 2.4.1.21). Catalysed by starch synthase: glgA (FAI37_08300).
(3) Amylose <=> Starch (R02110, EC 2.4.1.18). Catalysed by 1,4-alpha-glucan branching enzyme: glgB (FAI37_08285).
(4) Starch <=> Maltodextrin. Starch + n H2O <=> (n+1) Maltodextrin (R11261, EC 3.2.1.68). Catalysed by isoamylase: glgX (FAI37_18055).
(5) Maltodextrin <=> 1-alpha-D-[(1->4)-alpha-D-Glucosyl](n-1)-alpha-D-glucopyranoside (R01824, EC 5.4.99.15). Catalysed by (1->4)-alpha-D-glucan 1-alpha-D-glucosylmutase: treY (FAI37_18050).
(6) 1-alpha-D-[(1->4)-alpha-D-Glucosyl](n-1)-alpha-D-glucopyranoside <=> alpha,alpha-Trehalose. 1-alpha-D-[(1->4)-alpha-D-Glucosyl](n-1)-alpha-D-glucopyranoside + H2O <=> alpha,alpha-Trehalose + Maltodextrin (R11256, EC 3.2.1.141). Catalysed by maltooligosyltrehalose trehalohydrolase: treZ (FAI37_18045).

Pyrimidine deoxyribonucleotide biosynthesis, UDP => dTTP (module M00938, complete in this genome):
(1) UDP <=> dUDP. Reaction R02018 (nrdE, nrdA, nrdF, nrdB), as in step 7 of module M00053.
(2) dUDP <=> dUTP. Reaction R02331 (FAI37_12600), as in step 8 of module M00053.
(3) dUTP <=> dUMP. dUTP + H2O <=> dUMP + Diphosphate (R02100, EC 3.6.1.23). Catalysed by dUTP diphosphatase: FAI37_06125.
(4) dUMP <=> dTMP. dUMP + 5,10-Methylenetetrahydrofolate <=> Dihydrofolate + dTMP (R02101, EC 2.1.1.45). Catalysed by thymidylate synthase: thyA (FAI37_11080).
(5) dTMP <=> dTDP. ATP + dTMP <=> ADP + dTDP (R02094, EC 2.7.4.9). Catalysed by dTMP kinase: FAI37_20985.
(6) dTDP <=> dTTP. ATP + dTDP <=> ADP + dTTP (R02093, EC 2.7.4.6). Catalysed by nucleoside-diphosphate kinase: FAI37_12600.

Ornithine biosynthesis, glutamate => ornithine (module M00028, complete in this genome):
(1) L-Glutamate <=> N-Acetyl-L-glutamate. Acetyl-CoA + L-Glutamate <=> CoA + N-Acetyl-L-glutamate (R00259, EC 2.3.1.1). Catalysed by amino-acid N-acetyltransferase: FAI37_11125.
(2) N-Acetyl-L-glutamate <=> N-Acetyl-L-glutamate 5-phosphate. ATP + N-Acetyl-L-glutamate <=> ADP + N-Acetyl-L-glutamate 5-phosphate (R02649, EC 2.7.2.8). Catalysed by acetylglutamate kinase: argB (FAI37_07395).
(3) N-Acetyl-L-glutamate 5-phosphate <=> N-Acetyl-L-glutamate 5-semialdehyde. N-Acetyl-L-glutamate 5-semialdehyde + Orthophosphate + NADP+ <=> N-Acetyl-L-glutamate 5-phosphate + NADPH + H+ (R03443, EC 1.2.1.38). Catalysed by N-acetyl-gamma-glutamyl-phosphate reductase: argC (FAI37_07390).
(4) N-Acetyl-L-glutamate 5-semialdehyde <=> N-Acetylornithine. N-Acetylornithine + 2-Oxoglutarate <=> N-Acetyl-L-glutamate 5-semialdehyde + L-Glutamate (R02283, EC 2.6.1.11). Catalysed by acetylornithine/N-succinyldiaminopimelate aminotransferase: FAI37_08545.
(5) N-Acetylornithine <=> L-Ornithine. N-Acetylornithine + H2O <=> Acetate + L-Ornithine (R00669, EC 3.5.1.16). Catalysed by acetylornithine deacetylase: argE (FAI37_07385).

Guanine ribonucleotide biosynthesis, IMP => GDP,GTP (module M00050, complete in this genome):
(1) IMP <=> Xanthosine 5'-phosphate. IMP + NAD+ + H2O <=> Xanthosine 5'-phosphate + NADH + H+ (R01130, EC 1.1.1.205). Catalysed by IMP dehydrogenase: guaB (FAI37_12670).
(2) Xanthosine 5'-phosphate <=> GMP. ATP + Xanthosine 5'-phosphate + Ammonia <=> AMP + Diphosphate + GMP (R01230, EC 6.3.5.2). Catalysed by GMP synthase (glutamine-hydrolysing): guaA (FAI37_12675), FAI37_14105. Alternatively: ATP + Xanthosine 5'-phosphate + L-Glutamine + H2O <=> AMP + Diphosphate + GMP + L-Glutamate (R01231, EC 6.3.5.2). Catalysed by GMP synthase (glutamine-hydrolysing): guaA, FAI37_14105.
(3) GMP <=> GDP. ATP + GMP <=> ADP + GDP (R00332, EC 2.7.4.8). Catalysed by guanylate kinase: FAI37_06160.
(4) GDP <=> GTP. ATP + GDP <=> ADP + GTP (R00330, EC 2.7.4.6). Catalysed by nucleoside-diphosphate kinase: FAI37_12600.

Pyrimidine ribonucleotide biosynthesis, UMP => UDP/UTP,CDP/CTP (module M00052, complete in this genome):
(1) UMP <=> UDP. ATP + UMP <=> ADP + UDP (R00158, EC 2.7.4.22). Catalysed by uridylate kinase: pyrH (FAI37_02540).
(2) UDP <=> UTP. ATP + UDP <=> ADP + UTP (R00156, EC 2.7.4.6). Catalysed by nucleoside-diphosphate kinase: FAI37_12600.
(3) UTP <=> CTP. ATP + UTP + Ammonia <=> ADP + Orthophosphate + CTP (R00571, EC 6.3.4.2). Catalysed by CTP synthase: pyrG (FAI37_11275). Alternatively: ATP + UTP + L-Glutamine + H2O <=> ADP + Orthophosphate + CTP + L-Glutamate (R00573, EC 6.3.4.2). Catalysed by CTP synthase: pyrG.
(4) CTP <=> CDP. ATP + CDP <=> ADP + CTP (R00570, EC 2.7.4.6). Catalysed by nucleoside-diphosphate kinase: FAI37_12600.

GABA biosynthesis, prokaryotes, putrescine => GABA (module M00136, complete in this genome):
(1) Putrescine <=> gamma-L-Glutamylputrescine. ATP + L-Glutamate + Putrescine <=> ADP + Orthophosphate + gamma-L-Glutamylputrescine (R07414, EC 6.3.1.11). Catalysed by gamma-glutamylputrescine synthase: FAI37_14080, FAI37_19210.
(2) gamma-L-Glutamylputrescine <=> gamma-Glutamyl-gamma-aminobutyraldehyde. gamma-L-Glutamylputrescine + H2O + Oxygen <=> gamma-Glutamyl-gamma-aminobutyraldehyde + Ammonia + Hydrogen peroxide (R07415, EC 1.4.3.-). Catalysed by gamma-glutamylputrescine oxidase: FAI37_19230.
(3) gamma-Glutamyl-gamma-aminobutyraldehyde <=> 4-(L-gamma-Glutamylamino)butanoate. gamma-Glutamyl-gamma-aminobutyraldehyde + NAD+ + H2O <=> 4-(L-gamma-Glutamylamino)butanoate + NADH + H+ (R07417, EC 1.2.1.99). Catalysed by 4-(gamma-glutamylamino)butanal dehydrogenase: puuC (FAI37_19225). Alternatively: gamma-Glutamyl-gamma-aminobutyraldehyde + NADP+ + H2O <=> 4-(L-gamma-Glutamylamino)butanoate + NADPH + H+ (R07418, EC 1.2.1.99). Catalysed by 4-(gamma-glutamylamino)butanal dehydrogenase: puuC.
(4) 4-(L-gamma-Glutamylamino)butanoate <=> 4-Aminobutanoate. 4-(L-gamma-Glutamylamino)butanoate + H2O <=> 4-Aminobutanoate + L-Glutamate (R07419, EC 3.5.1.94). Catalysed by gamma-glutamyl-gamma-aminobutyrate hydrolase: puuD (FAI37_19215).

Glucuronate degradation, glucuronate => pyruvate + glyceraldehyde-3P (module M00061, complete in this genome):
(1) D-Glucuronate <=> D-Fructuronate (R01482, EC 5.3.1.12). Catalysed by glucuronate isomerase: uxaC (FAI37_09750).
(2) D-Fructuronate <=> D-Mannonate. D-Mannonate + NAD+ <=> D-Fructuronate + NADH + H+ (R02454, EC 1.1.1.57). Catalysed by fructuronate reductase: FAI37_19035.
(3) D-Mannonate <=> 2-Dehydro-3-deoxy-D-gluconate. D-Mannonate <=> 2-Dehydro-3-deoxy-D-gluconate + H2O (R05606, EC 4.2.1.8). Catalysed by mannonate dehydratase: uxuA (FAI37_13980); mannonate dehydratase: FAI37_19050.
(4) 2-Dehydro-3-deoxy-D-gluconate <=> 2-Dehydro-3-deoxy-6-phospho-D-gluconate. ATP + 2-Dehydro-3-deoxy-D-gluconate <=> ADP + 2-Dehydro-3-deoxy-6-phospho-D-gluconate (R01541, EC 2.7.1.45). Catalysed by 2-dehydro-3-deoxygluconokinase: FAI37_05680, FAI37_07965.
(5) 2-Dehydro-3-deoxy-6-phospho-D-gluconate <=> Pyruvate + D-Glyceraldehyde 3-phosphate. 2-Dehydro-3-deoxy-6-phospho-D-gluconate <=> D-Glyceraldehyde 3-phosphate + Pyruvate (R05605, EC 4.1.2.14). Catalysed by 2-dehydro-3-deoxyphosphogluconate aldolase / (4S)-4-hydroxy-2-oxoglutarate aldolase: FAI37_15565.

ADP-LDmanHep biosynthesis, sedoheptulose-7P => ADP-LDmanHep (module M00064, complete in this genome):
(1) Sedoheptulose 7-phosphate <=> D-glycero-beta-D-manno-Heptose 7-phosphate (R05645, EC 5.3.1.28). Catalysed by D-sedoheptulose 7-phosphate isomerase: lpcA (FAI37_02090).
(2) D-glycero-beta-D-manno-Heptose 7-phosphate <=> D-glycero-beta-D-manno-Heptose 1,7-bisphosphate. ATP + D-glycero-beta-D-manno-Heptose 7-phosphate <=> ADP + D-glycero-beta-D-manno-Heptose 1,7-bisphosphate (R05646, EC 2.7.1.167). Catalysed by D-beta-D-heptose 7-phosphate kinase / D-beta-D-heptose 1-phosphate adenosyltransferase: hldE (FAI37_10080).
(3) D-glycero-beta-D-manno-Heptose 1,7-bisphosphate <=> D-glycero-beta-D-manno-Heptose 1-phosphate. D-glycero-beta-D-manno-Heptose 1,7-bisphosphate + H2O <=> D-glycero-beta-D-manno-Heptose 1-phosphate + Orthophosphate (R05647, EC 3.1.3.82). Catalysed by D-glycero-D-manno-heptose 1,7-bisphosphate phosphatase: gmhB (FAI37_02395).
(4) D-glycero-beta-D-manno-Heptose 1-phosphate <=> ADP-D-glycero-beta-D-manno-heptose. ATP + D-glycero-beta-D-manno-Heptose 1-phosphate <=> Diphosphate + ADP-D-glycero-beta-D-manno-heptose (R05644, EC 2.7.7.70). Catalysed by D-beta-D-heptose 7-phosphate kinase / D-beta-D-heptose 1-phosphate adenosyltransferase: hldE.
(5) ADP-D-glycero-beta-D-manno-heptose <=> ADP-L-glycero-beta-D-manno-heptose (R05176, EC 5.1.3.20). Catalysed by ADP-L-glycero-D-manno-heptose 6-epimerase: rfaD (FAI37_06030).

Pantothenate biosynthesis, valine/L-aspartate => pantothenate (module M00119, complete in this genome):
(1) L-Valine <=> 3-Methyl-2-oxobutanoic acid. Reaction R01214 (ilvE), as in step 5 of module M00019.
(2) 3-Methyl-2-oxobutanoic acid <=> 2-Dehydropantoate. 5,10-Methylenetetrahydrofolate + 3-Methyl-2-oxobutanoic acid + H2O <=> Tetrahydrofolate + 2-Dehydropantoate (R01226, EC 2.1.2.11). Catalysed by 3-methyl-2-oxobutanoate hydroxymethyltransferase: panB (FAI37_02715).
(3) 2-Dehydropantoate <=> (R)-Pantoate. (R)-Pantoate + NADP+ <=> 2-Dehydropantoate + NADPH + H+ (R02472, EC 1.1.1.169). Catalysed by 2-dehydropantoate 2-reductase: FAI37_00960, panE (FAI37_01620).
(4) New starting compound: L-Aspartate <=> beta-Alanine. L-Aspartate <=> beta-Alanine + CO2 (R00489, EC 4.1.1.11). Catalysed by aspartate 1-decarboxylase: panD (FAI37_02725).
(5) (R)-Pantoate + beta-Alanine <=> Pantothenate. ATP + (R)-Pantoate + beta-Alanine <=> AMP + Diphosphate + Pantothenate (R02473, EC 6.3.2.1). Catalysed by pantoate--beta-alanine ligase: panC (FAI37_02720).

Coenzyme A biosynthesis, pantothenate => CoA (module M00120, complete in this genome):
(1) Pantothenate <=> D-4'-Phosphopantothenate. ATP + Pantothenate <=> ADP + D-4'-Phosphopantothenate (R03018, EC 2.7.1.33). Catalysed by type I pantothenate kinase: coaA (FAI37_05595).
(2) D-4'-Phosphopantothenate <=> (R)-4'-Phosphopantothenoyl-L-cysteine. CTP + D-4'-Phosphopantothenate + L-Cysteine <=> CMP + Diphosphate + (R)-4'-Phosphopantothenoyl-L-cysteine (R04231, EC 6.3.2.5). Catalysed by phosphopantothenoylcysteine decarboxylase / phosphopantothenate---cysteine ligase: coaBC (FAI37_06120).
(3) (R)-4'-Phosphopantothenoyl-L-cysteine <=> Pantetheine 4'-phosphate. (R)-4'-Phosphopantothenoyl-L-cysteine <=> Pantetheine 4'-phosphate + CO2 (R03269, EC 4.1.1.36). Catalysed by phosphopantothenoylcysteine decarboxylase / phosphopantothenate---cysteine ligase: coaBC.
(4) Pantetheine 4'-phosphate <=> Dephospho-CoA. ATP + Pantetheine 4'-phosphate <=> Diphosphate + Dephospho-CoA (R03035, EC 2.7.7.3). Catalysed by pantetheine-phosphate adenylyltransferase: coaD (FAI37_06095).
(5) Dephospho-CoA <=> CoA. ATP + Dephospho-CoA <=> ADP + CoA (R00130, EC 2.7.1.24). Catalysed by dephospho-CoA kinase: coaE (FAI37_02915).

Biotin biosynthesis, pimeloyl-ACP/CoA => biotin (module M00123, complete in this genome):
(1) Pimeloyl-[acyl-carrier protein] <=> 8-Amino-7-oxononanoate. Pimeloyl-[acyl-carrier protein] + L-Alanine <=> 8-Amino-7-oxononanoate + Acyl-carrier protein + CO2 (R10124, EC 2.3.1.47). Catalysed by 8-amino-7-oxononanoate synthase: bioF (FAI37_22840).
(2) New starting compound: Pimeloyl-CoA <=> 8-Amino-7-oxononanoate. Pimeloyl-CoA + L-Alanine <=> 8-Amino-7-oxononanoate + CoA + CO2 (R03210, EC 2.3.1.47). Catalysed by 8-amino-7-oxononanoate synthase: bioF.
(3) 8-Amino-7-oxononanoate <=> 7,8-Diaminononanoate. S-Adenosyl-L-methionine + 8-Amino-7-oxononanoate <=> S-Adenosyl-4-methylthio-2-oxobutanoate + 7,8-Diaminononanoate (R03231, EC 2.6.1.62). Catalysed by adenosylmethionine---8-amino-7-oxononanoate aminotransferase: bioA (FAI37_22850).
(4) 7,8-Diaminononanoate <=> Dethiobiotin. ATP + 7,8-Diaminononanoate + CO2 <=> ADP + Orthophosphate + Dethiobiotin (R03182, EC 6.3.3.3). Catalysed by dethiobiotin synthetase: bioD (FAI37_19180), bioD (FAI37_22830).
(5) Dethiobiotin <=> Biotin. Dethiobiotin + Sulfur donor + 2 S-Adenosyl-L-methionine + 2 e- + 2 H+ <=> Biotin + 2 L-Methionine + 2 5'-Deoxyadenosine (R01078, EC 2.8.1.6). Catalysed by biotin synthase: bioB (FAI37_22845).

Homoprotocatechuate degradation, homoprotocatechuate => 2-oxohept-3-enedioate (module M00533, complete in this genome):
(1) 3,4-Dihydroxyphenylacetate <=> 2-Hydroxy-5-carboxymethylmuconate semialdehyde. 3,4-Dihydroxyphenylacetate + Oxygen <=> 2-Hydroxy-5-carboxymethylmuconate semialdehyde (R03303, EC 1.13.11.15). Catalysed by 3,4-dihydroxyphenylacetate 2,3-dioxygenase: hpaD (FAI37_03655).
(2) 2-Hydroxy-5-carboxymethylmuconate semialdehyde <=> 5-Carboxymethyl-2-hydroxymuconate. 2-Hydroxy-5-carboxymethylmuconate semialdehyde + NAD+ + H2O <=> 5-Carboxymethyl-2-hydroxymuconate + NADH + H+ (R04418, EC 1.2.1.60). Catalysed by 5-carboxymethyl-2-hydroxymuconic-semialdehyde dehydrogenase: hpaE (FAI37_03650).
(3) 5-Carboxymethyl-2-hydroxymuconate <=> 5-Carboxy-2-oxohept-3-enedioate (R04379, EC 5.3.3.10). Catalysed by 5-carboxymethyl-2-hydroxymuconate isomerase: FAI37_03660.
(4) 5-Carboxy-2-oxohept-3-enedioate <=> 2-Hydroxyhepta-2,4-dienedioate. 5-Carboxy-2-oxohept-3-enedioate <=> 2-Hydroxyhepta-2,4-dienedioate + CO2 (R04380, EC 4.1.1.68). Catalysed by 5-oxopent-3-ene-1,2,5-tricarboxylate decarboxylase / 2-hydroxyhepta-2,4-diene-1,7-dioate isomerase: FAI37_03645.
(5) 2-Hydroxyhepta-2,4-dienedioate <=> 2-Oxohept-3-enedioate. 2-Oxohept-3-enedioate <=> 2-Hydroxyhepta-2,4-dienedioate (R04134, EC 5.3.3.-). Catalysed by 5-oxopent-3-ene-1,2,5-tricarboxylate decarboxylase / 2-hydroxyhepta-2,4-diene-1,7-dioate isomerase: FAI37_03645.

Ascorbate degradation, ascorbate => D-xylulose-5P (module M00550, complete in this genome):
(1) Ascorbate <=> L-Ascorbate 6-phosphate. Protein N(pi)-phospho-L-histidine + Ascorbate <=> Protein histidine + L-Ascorbate 6-phosphate (R07671, EC 2.7.1.194). Catalysed by ascorbate PTS system EIIA or EIIAB component: ulaC (FAI37_04430), FAI37_13550; ascorbate PTS system EIIB component: ulaB (FAI37_04435), FAI37_13555; ascorbate PTS system EIIC component: ulaA (FAI37_04440), FAI37_13560.
(2) L-Ascorbate 6-phosphate <=> 3-Dehydro-L-gulonate 6-phosphate. L-Ascorbate 6-phosphate + H2O <=> 3-Dehydro-L-gulonate 6-phosphate (R07677, EC 3.1.1.-). Catalysed by L-ascorbate 6-phosphate lactonase: ulaG (FAI37_04445).
(3) 3-Dehydro-L-gulonate 6-phosphate <=> L-Xylulose 5-phosphate. 3-Dehydro-L-gulonate 6-phosphate + H+ <=> L-Xylulose 5-phosphate + CO2 (R07125, EC 4.1.1.85). Catalysed by 3-dehydro-L-gulonate-6-phosphate decarboxylase: ulaD (FAI37_04425), ulaD (FAI37_05835).
(4) L-Xylulose 5-phosphate <=> L-Ribulose 5-phosphate. L-Ribulose 5-phosphate <=> L-Xylulose 5-phosphate (R03244, EC 5.1.3.22). Catalysed by L-ribulose-5-phosphate 3-epimerase: FAI37_04420, FAI37_05840.
(5) L-Ribulose 5-phosphate <=> D-Xylulose 5-phosphate (R05850, EC 5.1.3.4). Catalysed by L-ribulose-5-phosphate 4-epimerase: araD (FAI37_03125), FAI37_04415, araD (FAI37_05845).

Galactonate degradation, De Ley-Doudoroff pathway, galactonate => glycerate-3P (module M00552, complete in this genome):
(1) D-Galactonate <=> 2-Dehydro-3-deoxy-D-galactonate. D-Galactonate <=> 2-Dehydro-3-deoxy-D-galactonate + H2O (R03033, EC 4.2.1.6). Catalysed by galactonate dehydratase: dgoD (FAI37_06605).
(2) 2-Dehydro-3-deoxy-D-galactonate <=> 2-Dehydro-3-deoxy-6-phospho-D-galactonate. ATP + 2-Dehydro-3-deoxy-D-galactonate <=> ADP + 2-Dehydro-3-deoxy-6-phospho-D-galactonate (R03387, EC 2.7.1.58). Catalysed by 2-dehydro-3-deoxygalactonokinase: FAI37_06615.
(3) 2-Dehydro-3-deoxy-6-phospho-D-galactonate <=> D-Glyceraldehyde 3-phosphate. 2-Dehydro-3-deoxy-6-phospho-D-galactonate <=> Pyruvate + D-Glyceraldehyde 3-phosphate (R01064, EC 4.1.2.21). Catalysed by 2-dehydro-3-deoxyphosphogalactonate aldolase: FAI37_06610.
(4) D-Glyceraldehyde 3-phosphate <=> 3-Phospho-D-glyceroyl phosphate. Reaction R01061 (gap, gapA), as in step 6 of module M00001.
(5) 3-Phospho-D-glyceroyl phosphate <=> 3-Phospho-D-glycerate. Reaction R01512 (FAI37_10745), as in step 7 of module M00001.

Und-P-alpha-L-Ara4N biosynthesis, UDP-Glc => UDP-L-Ara4FN => Und-P-alpha-L-Ara4N (module M00761, complete in this genome):
(1) UDP-glucose <=> UDP-glucuronate. UDP-glucose + H2O + 2 NAD+ <=> UDP-glucuronate + 2 NADH + 2 H+ (R00286, EC 1.1.1.22). Catalysed by UDPglucose 6-dehydrogenase: FAI37_14595.
(2) UDP-glucuronate <=> UDP-L-Ara4O. UDP-glucuronate + NAD+ <=> UDP-L-Ara4O + CO2 + NADH + H+ (R07658, EC 1.1.1.305). Catalysed by UDP-4-amino-4-deoxy-L-arabinose formyltransferase / UDP-glucuronic acid dehydrogenase (UDP-4-keto-hexauronic acid decarboxylating): arnA (FAI37_08130).
(3) UDP-L-Ara4O <=> UDP-L-Ara4N. UDP-L-Ara4O + L-Glutamate <=> UDP-L-Ara4N + 2-Oxoglutarate (R07659, EC 2.6.1.87). Catalysed by UDP-4-amino-4-deoxy-L-arabinose-oxoglutarate aminotransferase: arnB (FAI37_08120).
(4) UDP-L-Ara4N <=> UDP-L-Ara4FN. 10-Formyltetrahydrofolate + UDP-L-Ara4N <=> Tetrahydrofolate + UDP-L-Ara4FN (R07660, EC 2.1.2.13). Catalysed by UDP-4-amino-4-deoxy-L-arabinose formyltransferase / UDP-glucuronic acid dehydrogenase (UDP-4-keto-hexauronic acid decarboxylating): arnA.
(5) UDP-L-Ara4FN <=> Undecaprenyl phosphate alpha-L-Ara4FN. UDP-L-Ara4FN + di-trans,poly-cis-Undecaprenyl phosphate <=> Undecaprenyl phosphate alpha-L-Ara4FN + UDP (R07661, EC 2.4.2.53). Catalysed by undecaprenyl-phosphate 4-deoxy-4-formamido-L-arabinose transferase: arnC (FAI37_08125).
(6) Undecaprenyl phosphate alpha-L-Ara4FN <=> Undecaprenyl phosphate alpha-L-Ara4N. Reaction R07662. No gene is listed for this step.

Galacturonate degradation, bacteria, galacturonate => pyruvate + glyceraldehyde-3P (module M00631, complete in this genome):
(1) D-Galacturonate <=> D-Tagaturonate (R01983, EC 5.3.1.12). Catalysed by glucuronate isomerase: uxaC.
(2) D-Tagaturonate <=> D-Altronate. D-Altronate + NAD+ <=> D-Tagaturonate + NADH + H+ (R02555, EC 1.1.1.58). Catalysed by tagaturonate reductase: FAI37_18250.
(3) D-Altronate <=> 2-Dehydro-3-deoxy-D-gluconate. D-Altronate <=> 2-Dehydro-3-deoxy-D-gluconate + H2O (R01540, EC 4.2.1.7). Catalysed by altronate hydrolase: FAI37_09755.
(4) 2-Dehydro-3-deoxy-D-gluconate <=> 2-Dehydro-3-deoxy-6-phospho-D-gluconate. Reaction R01541 (FAI37_05680, FAI37_07965), as in step 4 of module M00061.
(5) 2-Dehydro-3-deoxy-6-phospho-D-gluconate <=> Pyruvate + D-Glyceraldehyde 3-phosphate. Reaction R05605 (FAI37_15565), as in step 5 of module M00061.

Arginine succinyltransferase pathway, arginine => glutamate (module M00879, complete in this genome):
(1) L-Arginine <=> N2-Succinyl-L-arginine. Succinyl-CoA + L-Arginine <=> CoA + N2-Succinyl-L-arginine (R00832, EC 2.3.1.109). Catalysed by arginine N-succinyltransferase: astA (FAI37_20325).
(2) N2-Succinyl-L-arginine <=> N2-Succinyl-L-ornithine. N2-Succinyl-L-arginine + 2 H2O <=> N2-Succinyl-L-ornithine + CO2 + 2 Ammonia (R04189, EC 3.5.3.23). Catalysed by succinylarginine dihydrolase: astB (FAI37_20315).
(3) N2-Succinyl-L-ornithine <=> N-Succinyl-L-glutamate 5-semialdehyde. N2-Succinyl-L-ornithine + 2-Oxoglutarate <=> N-Succinyl-L-glutamate 5-semialdehyde + L-Glutamate (R04217, EC 2.6.1.81). Catalysed by succinylornithine aminotransferase: FAI37_20330.
(4) N-Succinyl-L-glutamate 5-semialdehyde <=> N-Succinyl-L-glutamate. N-Succinyl-L-glutamate 5-semialdehyde + NAD+ + H2O <=> N-Succinyl-L-glutamate + NADH + H+ (R05049, EC 1.2.1.71). Catalysed by succinylglutamic semialdehyde dehydrogenase: astD (FAI37_20320).
(5) N-Succinyl-L-glutamate <=> L-Glutamate. N-Succinyl-L-glutamate + H2O <=> L-Glutamate + Succinate (R00411, EC 3.5.1.96). Catalysed by succinylglutamate desuccinylase: astE (FAI37_20310).

Molybdenum cofactor biosynthesis, GTP => molybdenum cofactor (module M00880, complete in this genome):
(1) GTP <=> (8S)-3',8-Cyclo-7,8-dihydroguanosine 5'-triphosphate. GTP + S-Adenosyl-L-methionine + Reduced acceptor <=> (8S)-3',8-Cyclo-7,8-dihydroguanosine 5'-triphosphate + 5'-Deoxyadenosine + L-Methionine + Acceptor (R09394, EC 4.1.99.22). Catalysed by GTP 3',8-cyclase: moaA (FAI37_22805).
(2) (8S)-3',8-Cyclo-7,8-dihydroguanosine 5'-triphosphate <=> Precursor Z. (8S)-3',8-Cyclo-7,8-dihydroguanosine 5'-triphosphate + H2O <=> Precursor Z + Diphosphate (R11372, EC 4.6.1.17). Catalysed by cyclic pyranopterin monophosphate synthase: moaC (FAI37_22795).
(3) Precursor Z <=> Molybdopterin. Precursor Z + 2 Thiocarboxy-[sulfur-carrier protein] <=> Molybdopterin + 2 Sulfur-carrier protein (R09395, EC 2.8.1.12). Catalysed by molybdopterin synthase catalytic subunit: moaE (FAI37_22785).
(4) Molybdopterin <=> Adenylated molybdopterin. ATP + Molybdopterin <=> Diphosphate + Adenylated molybdopterin (R09726, EC 2.7.7.75). Catalysed by molybdopterin adenylyltransferase: moaB (FAI37_22800); molybdopterin adenylyltransferase: FAI37_03280.
(5) Adenylated molybdopterin <=> Molybdoenzyme molybdenum cofactor. Adenylated molybdopterin + Molybdate <=> Molybdoenzyme molybdenum cofactor + AMP + H2O (R09735, EC 2.10.1.1). Catalysed by molybdopterin molybdotransferase: moeA (FAI37_22510).

Pyrimidine degradation, uracil => 3-hydroxypropanoate (module M00939, complete in this genome):
(1) Uracil <=> (Z)-3-Ureidoacrylate peracid. Uracil + Reduced FMN + Oxygen <=> (Z)-3-Ureidoacrylate peracid + FMN (R09936, EC 1.14.99.46). Catalysed by pyrimidine oxygenase: rutA (FAI37_21405); flavin reductase: rutF (FAI37_21430).
(2) (Z)-3-Ureidoacrylate peracid <=> (Z)-3-Peroxyaminoacrylate. (Z)-3-Ureidoacrylate peracid + H2O <=> (Z)-3-Peroxyaminoacrylate + Carbamate (R09947, EC 3.5.1.110). Catalysed by ureidoacrylate peracid hydrolase: rutB (FAI37_21410).
(3) (Z)-3-Peroxyaminoacrylate <=> Aminoacrylate (R09982). Catalysed by aminoacrylate peracid reductase: rutC (FAI37_21415).
(4) Aminoacrylate <=> 3-Oxopropanoate. Aminoacrylate + H2O <=> 3-Oxopropanoate + Ammonia (R09983, EC 3.5.1.-). Catalysed by aminoacrylate hydrolase: rutD (FAI37_21420).
(5) 3-Oxopropanoate <=> 3-Hydroxypropanoate. 3-Hydroxypropanoate + NADP+ <=> 3-Oxopropanoate + NADPH + H+ (R09289, EC 1.1.1.-). Catalysed by 3-hydroxy acid dehydrogenase / malonic semialdehyde reductase: ydfG (FAI37_19015).

Adenine ribonucleotide biosynthesis, IMP => ADP,ATP (module M00049, complete in this genome):
(1) IMP <=> N6-(1,2-Dicarboxyethyl)-AMP. GTP + IMP + L-Aspartate <=> GDP + Orthophosphate + N6-(1,2-Dicarboxyethyl)-AMP (R01135, EC 6.3.4.4). Catalysed by adenylosuccinate synthase: FAI37_04500.
(2) N6-(1,2-Dicarboxyethyl)-AMP <=> AMP. N6-(1,2-Dicarboxyethyl)-AMP <=> Fumarate + AMP (R01083, EC 4.3.2.2). Catalysed by adenylosuccinate lyase: purB.
(3) AMP <=> ADP. ATP + AMP <=> 2 ADP (R00127, EC 2.7.4.3). Catalysed by adenylate kinase: FAI37_01290.
(4) ADP <=> ATP. ATP + NDP <=> ADP + Nucleoside triphosphate (R00331, EC 2.7.4.6). Catalysed by nucleoside-diphosphate kinase: FAI37_12600.

Polyamine biosynthesis, arginine => agmatine => putrescine => spermidine (module M00133, complete in this genome):
(1) L-Arginine <=> Agmatine. L-Arginine <=> Agmatine + CO2 (R00566, EC 4.1.1.19). Catalysed by arginine decarboxylase: speA (FAI37_10635).
(2) Agmatine <=> Putrescine. Agmatine + H2O <=> Putrescine + Urea (R01157, EC 3.5.3.11). Catalysed by agmatinase: speB (FAI37_10640).
(3) New starting compound: S-Adenosyl-L-methionine <=> S-Adenosylmethioninamine. Reaction R00178 (speD), as in step 2 of module M00034.
(4) S-Adenosylmethioninamine + Putrescine <=> Spermidine. Reaction R01920 (speE), as in step 3 of module M00034.

CMP-KDO biosynthesis, ribulose-5P => CMP-KDO (module M00063, complete in this genome):
(1) D-Ribulose 5-phosphate <=> D-Arabinose 5-phosphate. D-Arabinose 5-phosphate <=> D-Ribulose 5-phosphate (R01530, EC 5.3.1.13). Catalysed by arabinose-5-phosphate isomerase: kdsD (FAI37_09300).
(2) D-Arabinose 5-phosphate <=> 3-Deoxy-D-manno-octulosonate 8-phosphate. 3-Deoxy-D-manno-octulosonate 8-phosphate + Orthophosphate <=> Phosphoenolpyruvate + D-Arabinose 5-phosphate + H2O (R03254, EC 2.5.1.55). Catalysed by 2-dehydro-3-deoxyphosphooctonate aldolase (KDO 8-P synthase): kdsA (FAI37_16325).
(3) 3-Deoxy-D-manno-octulosonate 8-phosphate <=> 3-Deoxy-D-manno-octulosonate. 3-Deoxy-D-manno-octulosonate 8-phosphate + H2O <=> 3-Deoxy-D-manno-octulosonate + Orthophosphate (R03350, EC 3.1.3.45). Catalysed by 3-deoxy-D-manno-octulosonate 8-phosphate phosphatase (KDO 8-P phosphatase): kdsC (FAI37_09295).
(4) 3-Deoxy-D-manno-octulosonate <=> CMP-3-deoxy-D-manno-octulosonate. CTP + 3-Deoxy-D-manno-octulosonate <=> Diphosphate + CMP-3-deoxy-D-manno-octulosonate (R03351, EC 2.7.7.38). Catalysed by 3-deoxy-manno-octulosonate cytidylyltransferase (CMP-KDO synthetase): kdsB (FAI37_21925).

Histidine degradation, histidine => N-formiminoglutamate => glutamate (module M00045, complete in this genome):
(1) L-Histidine <=> Urocanate. L-Histidine <=> Urocanate + Ammonia (R01168, EC 4.3.1.3). Catalysed by histidine ammonia-lyase: hutH (FAI37_22860).
(2) Urocanate <=> 4-Imidazolone-5-propanoate. 4-Imidazolone-5-propanoate <=> Urocanate + H2O (R02914, EC 4.2.1.49). Catalysed by urocanate hydratase: hutU (FAI37_22865).
(3) 4-Imidazolone-5-propanoate <=> N-Formimino-L-glutamate. 4-Imidazolone-5-propanoate + H2O <=> N-Formimino-L-glutamate (R02288, EC 3.5.2.7). Catalysed by imidazolonepropionase: FAI37_22880.
(4) N-Formimino-L-glutamate <=> N-Formyl-L-glutamate. Reaction R02286. No gene is listed for this step.
(5) N-Formyl-L-glutamate <=> L-Glutamate. Reaction R00525. No gene is listed for this step.
Alternative to steps 4-5: N-Formimino-L-glutamate <=> L-Glutamate. N-Formimino-L-glutamate + H2O <=> L-Glutamate + Formamide (R02285, EC 3.5.3.8). Catalysed by formiminoglutamase: FAI37_22875.

Assimilatory sulfate reduction, sulfate => H2S (module M00176, complete in this genome):
(1) Sulfate <=> Adenylyl sulfate. ATP + Sulfate <=> Diphosphate + Adenylyl sulfate (R00529, EC 2.7.7.4). Catalysed by sulfate adenylyltransferase subunit 1: cysN (FAI37_11345); sulfate adenylyltransferase subunit 2: cysD (FAI37_11340).
(2) Adenylyl sulfate <=> 3'-Phosphoadenylyl sulfate. ATP + Adenylyl sulfate <=> ADP + 3'-Phosphoadenylyl sulfate (R00509, EC 2.7.1.25). Catalysed by adenylylsulfate kinase: cysC (FAI37_11350).
(3) 3'-Phosphoadenylyl sulfate <=> Sulfite. Thioredoxin + 3'-Phosphoadenylyl sulfate <=> Thioredoxin disulfide + Sulfite + Adenosine 3',5'-bisphosphate (R02021, EC 1.8.4.8). Catalysed by phosphoadenosine phosphosulfate reductase: cysH (FAI37_11325).
(4) Sulfite <=> Hydrogen sulfide. Hydrogen sulfide + 3 NADP+ + 3 H2O <=> Sulfite + 3 NADPH + 3 H+ (R00858, EC 1.8.1.2). Catalysed by sulfite reductase (NADPH) flavoprotein alpha-component: cysJ (FAI37_11315); sulfite reductase (NADPH) hemoprotein beta-component: cysI (FAI37_11320).

Glycine cleavage system (module M00621, complete in this genome):
(1) Glycine + Lipoylprotein <=> [Protein]-S8-aminomethyldihydrolipoyllysine + CO2 (R03425, EC 1.4.4.2). Catalysed by glycine cleavage system P protein (glycine dehydrogenase): gcvP (FAI37_10835).
(2) [Protein]-S8-aminomethyldihydrolipoyllysine + Tetrahydrofolate <=> Dihydrolipoylprotein + 5,10-Methylenetetrahydrofolate + Ammonia (R04125, EC 2.1.2.10). Catalysed by glycine cleavage system T protein (aminomethyltransferase): gcvT (FAI37_10825).
(3) Dihydrolipoylprotein <=> Lipoylprotein. Dihydrolipoylprotein + NAD+ <=> Lipoylprotein + NADH + H+ (R03815, EC 1.8.1.4). Catalysed by dihydrolipoyl dehydrogenase: lpdA.
(4) From the substrate of step 2: Glycine + Tetrahydrofolate <=> Ammonia + 5,10-Methylenetetrahydrofolate. Glycine + Tetrahydrofolate + NAD+ <=> 5,10-Methylenetetrahydrofolate + Ammonia + CO2 + NADH + H+ (R01221, EC 1.4.1.27). Catalysed by glycine cleavage system P protein (glycine dehydrogenase): gcvP; dihydrolipoyl dehydrogenase: lpdA; glycine cleavage system T protein (aminomethyltransferase): gcvT; glycine cleavage system H protein: gcvH (FAI37_10830).

Galactose degradation, Leloir pathway, galactose => alpha-D-glucose-1P (module M00632, complete in this genome):
(1) D-Galactose <=> alpha-D-Galactose (R10619, EC 5.1.3.3). Catalysed by aldose 1-epimerase: galM (FAI37_00010).
(2) alpha-D-Galactose <=> alpha-D-Galactose 1-phosphate. ATP + alpha-D-Galactose <=> ADP + alpha-D-Galactose 1-phosphate (R01092, EC 2.7.1.6). Catalysed by galactokinase: galK (FAI37_00005).
(3) alpha-D-Galactose 1-phosphate + UDP-glucose <=> UDP-alpha-D-galactose + D-Glucose 1-phosphate. UDP-glucose + alpha-D-Galactose 1-phosphate <=> D-Glucose 1-phosphate + UDP-alpha-D-galactose (R00955, EC 2.7.7.12). Catalysed by UDPglucose--hexose-1-phosphate uridylyltransferase: galT (FAI37_22940).
(4) UDP-alpha-D-galactose <=> UDP-glucose. UDP-glucose <=> UDP-alpha-D-galactose (R00291, EC 5.1.3.2). Catalysed by UDP-glucose 4-epimerase: galE (FAI37_22935).

Leucine biosynthesis, 2-oxoisovalerate => 2-oxoisocaproate (module M00432, complete in this genome):
(1) 3-Methyl-2-oxobutanoic acid + Acetyl-CoA <=> alpha-Isopropylmalate. alpha-Isopropylmalate + CoA <=> Acetyl-CoA + 3-Methyl-2-oxobutanoic acid + H2O (R01213, EC 2.3.3.13). Catalysed by 2-isopropylmalate synthase: leuA (FAI37_03050), leuA (FAI37_11725).
(2) alpha-Isopropylmalate => (2R,3S)-3-Isopropylmalate. alpha-Isopropylmalate <=> 2-Isopropylmaleate + H2O (R03968, EC 4.2.1.33). Catalysed by 3-isopropylmalate/(R)-2-methylmalate dehydratase large subunit: leuC (FAI37_03060); 3-isopropylmalate/(R)-2-methylmalate dehydratase small subunit: leuD (FAI37_03065). Then: (2R,3S)-3-Isopropylmalate <=> 2-Isopropylmaleate + H2O (R04001, EC 4.2.1.33). Catalysed by 3-isopropylmalate/(R)-2-methylmalate dehydratase large subunit: leuC; 3-isopropylmalate/(R)-2-methylmalate dehydratase small subunit: leuD.
(3) (2R,3S)-3-Isopropylmalate <=> 4-Methyl-2-oxopentanoate. (2R,3S)-3-Isopropylmalate + NAD+ <=> (2S)-2-Isopropyl-3-oxosuccinate + NADH + H+ (R04426, EC 1.1.1.85). Catalysed by 3-isopropylmalate dehydrogenase: leuB (FAI37_03055). Then: 4-Methyl-2-oxopentanoate + CO2 <=> (2S)-2-Isopropyl-3-oxosuccinate (R01652). Non-enzymatic.
